Organism: Bos taurus
Category: Metabolic

Description
A triglyceride (TG, triacylglycerol, TAG, or triacylglyceride) is an ester derived from glycerol and three fatty acids. Triglycerides are the main constituents of body fat in humans and other animals, as well as vegetable fat. They are also present in the blood to enable the bidirectional transference of adipose fat and blood glucose from the liver, and are a major component of human skin oils (Wikipedia). De novo biosynthesis of triglycerides is also known as the phosphatidic acid pathway, and it is mainly associated with the liver and adipose tissue. All membrane-localized enzymes are coloured dark green in the image. First, dihydroxyacetone phosphate (or glycerone phosphate) from glycolysis is used by the cytosolic enzyme glycerol-3-phosphate dehydrogenase [NAD(+)] to synthesize sn-glycerol 3-phosphate. Second, the mitochondrial outer membrane enzyme glycerol-3-phosphate acyltransferase esterifies an acyl-group to the sn-1 position of sn-glycerol 3-phosphate to form 1-acyl-sn-glycerol 3-phosphate (lysophosphatidic acid or LPA). The next three steps are localized to the endoplasmic reticulum membrane. The enzyme 1-acyl-sn-glycerol-3-phosphate acyltransferase converts LPA into phosphatidic acid (1,2-diacyl-sn-glycerol 3-phosphate) by esterifying an acyl-group to the sn-2 position of the glycerol backbone. Next, magnesium-dependent phosphatidate phosphatase catalyzes the conversion of phosphatidic acid into diacylglycerol. Last, the enzyme diacylglycerol O-acyltransferase synthesizes triacylglycerol from diacylglycerol and a fatty acyl-CoA.

Steps
1. NADH + Dihydroxyacetone phosphate + Hydrogen Ion => NAD + Glycerol 3-phosphate; catalyst: Glycerol-3-phosphate dehydrogenase [NAD(+)], cytoplasmic (GPD1)
2. Anteisopentacosanoyl-CoA + Glycerol 3-phosphate => Coenzyme A + LPA(a-25:0/0:0); catalyst: Dihydroxyacetone phosphate acyltransferase (GNPAT)
3. Transport: LPA(a-25:0/0:0) [Mitochondrial Outer Membrane] => LPA(a-25:0/0:0) [Endoplasmic Reticulum Membrane]
4. LPA(a-25:0/0:0) + Isoeicosanoyl-CoA => Coenzyme A + PA(a-25:0/i-20:0); catalyst: 1-acyl-sn-glycerol-3-phosphate acyltransferase alpha (AGPAT1)
5. PA(a-25:0/i-20:0) + Water => DG(a-25:0/i-20:0/0:0) + Phosphate; catalyst: Lipin 1 (LPIN1)
6. Isotetracosanoyl-CoA + DG(a-25:0/i-20:0/0:0) => Coenzyme A + TG(a-25:0/i-20:0/i-24:0); catalyst: Diacylglycerol O-acyltransferase 1 (DGAT1)

Linked pathways
Glycolysis via Dihydroxyacetone phosphate

Proteins
Glycerol-3-phosphate dehydrogenase [NAD(+)], cytoplasmic (GPD1, Q5EA88); Dihydroxyacetone phosphate acyltransferase (GNPAT, A4IF87); Lipin 1 (LPIN1, E1BPE8); Diacylglycerol O-acyltransferase 1 (DGAT1, Q8MK44); 1-acyl-sn-glycerol-3-phosphate acyltransferase alpha (AGPAT1, Q95JH2)

Metabolites
Anteisopentacosanoyl-CoA; Coenzyme A; DG(a-25:0/i-20:0/0:0); Dihydroxyacetone phosphate; Glycerol 3-phosphate; Hydrogen Ion; Isoeicosanoyl-CoA; Isotetracosanoyl-CoA; LPA(a-25:0/0:0); NAD; NADH; PA(a-25:0/i-20:0); Phosphate; TG(a-25:0/i-20:0/i-24:0); Water

Pathway: De Novo Triacylglycerol Biosynthesis TG(a-25:0/i-20:0/i-24:0) (SMP0110937, PW111980)